Path2Models BMID000000142296: Arginine and proline metabolism
Organism: Streptococcus suis SS12
23 reactions and 14 genes.
The model assigns no subsystems; reactions are grouped by the KEGG pathway of their KEGG reaction, so a group may be only a fragment of its pathway. Arrows are two-way because the pipeline did not curate directions.

- H(+) + L-glutamine zwitterion + ADP + phosphate ⇌ NH4(+) + ATP + L-glutamate in the intracellular. L-Glutamate:ammonia ligase (ADP-forming) (EC 6.3.1.2), encoded by SSU12_0157. KEGG R00253.
- H2O + NADP(+) + L-glutamate ⇌ H(+) + NH4(+) + 2-oxoglutarate + NADPH in the intracellular. L-Glutamate:NADP+ oxidoreductase (deaminating) (EC 1.4.1.13, 1.4.1.2, 1.4.1.3, 1.4.1.4), encoded by SSU12_0236. KEGG R00248.
- H2O + NAD(+) + L-glutamate ⇌ H(+) + NADH(2-) + NH4(+) + 2-oxoglutarate in the intracellular. L-glutamate:NAD+ oxidoreductase (deaminating) (EC 1.4.1.2, 1.4.1.3, 1.4.1.4), encoded by SSU12_0236. KEGG R00243.
- H(+) + H(+) + NADH(2-) + (S)-1-pyrroline-5-carboxylate ⇌ L-proline + NAD(+) in the intracellular. L-Proline:NAD+ 5-oxidoreductase (EC 1.5.1.2, 1.5.99.8), encoded by SSU12_0517. KEGG R01248.
- H(+) + H(+) + NADH(2-) + 1-pyrroline-3-hydroxy-5-carboxylate ⇌ NAD(+) + trans-4-hydroxy-L-proline zwitterion in the intracellular. trans-4-Hydroxy-L-proline:NAD+ 5-oxidoreductase (EC 1.5.1.12, 1.5.1.2), encoded by SSU12_0517. KEGG R03291.
- H(+) + H(+) + NADPH + 1-pyrroline-3-hydroxy-5-carboxylate ⇌ NADP(+) + trans-4-hydroxy-L-proline zwitterion in the intracellular. trans-4-Hydroxy-L-proline:NADP+ 5-oxidoreductase (EC 1.5.1.12, 1.5.1.2), encoded by SSU12_0517. KEGG R03293.
- H(+) + FADH2 + 1-pyrroline-3-hydroxy-5-carboxylate ⇌ trans-4-hydroxy-L-proline zwitterion + FAD in the intracellular. trans-4-Hydroxy-L-proline:(acceptor) oxidoreductase (EC 1.5.-.-, 1.5.1.12, 1.5.99.8), encoded by SSU12_0517. KEGG R03295.
- 2 H(+) + (S)-1-pyrroline-5-carboxylate + NADPH ⇌ L-proline + NADP(+) in the intracellular. L-Proline:NADP+ 5-oxidoreductase (EC 1.5.1.2), encoded by SSU12_0517. KEGG R01251.
- H(+) + L-gamma-glutamyl phosphate(2-) + NADPH ⇌ L-glutamic 5-semialdehyde zwitterion + NADP(+) + phosphate in the intracellular. L-glutamate-5-semialdehyde:NADP+ 5-oxidoreductase (phosphorylating) (EC 1.2.1.41), encoded by SSU12_0516. KEGG R03313.
- 4 H2O + 2 L-citrulline zwitterion + 2 nitric oxide + 3 NADP(+) ⇌ H(+) + 4 dioxygen + 3 NADPH + 2 L-argininium(1+) in the intracellular. L-Arginine,NADPH:oxygen oxidoreductase (nitric-oxide-forming) (EC 1.14.13.165, 1.14.13.39), encoded by SSU12_0580. KEGG R00557.
- L-argininium(1+) + fumarate(2-) ⇌ (N(omega)-L-arginino)succinate(1-) in the intracellular. 2-(Nomega-L-arginino)succinate arginine-lyase (fumarate-forming) (EC 4.3.2.1), encoded by SSU12_1956. KEGG R01086.
- H(+) + diphosphate(3-) + AMP + (N(omega)-L-arginino)succinate(1-) ⇌ L-citrulline zwitterion + ATP + L-aspartate(1-) in the intracellular. L-Citrulline:L-aspartate ligase (AMP-forming) (EC 6.3.4.5), encoded by SSU12_1957. KEGG R01954.
- H(+) + L-citrulline zwitterion + phosphate ⇌ L-ornithinium(1+) + carbamoyl phosphate(2-) in the intracellular. Carbamoyl-phosphate:L-ornithine carbamoyltransferase (EC 2.1.3.3), encoded by SSU12_0582. KEGG R01398.
- 2 H(+) + carbamoyl phosphate(2-) + ADP ⇌ CO(2) + NH4(+) + ATP in the intracellular. ATP:carbamate phosphotransferase (EC 2.7.2.2), encoded by SSU12_0583. KEGG R00150.
- 3 H(+) + carbamoyl phosphate(2-) + 2 ADP + phosphate ⇌ CO(2) + NH4(+) + H2O + 2 ATP in the intracellular. Carbon-dioxide:ammonia ligase (ADP-forming,carbamate-phosphorylating) (EC 6.3.4.16), encoded by SSU12_0583. KEGG R00149.
- H2O + 4-guanidiniumylbutanamide(1+) ⇌ 4-guanidinobutanoic acid zwitterion + NH4(+) in the intracellular. 4-Guanidinobutanamide amidohydrolase (EC 3.5.1.4), encoded by SSU12_0287. KEGG R03180.
- H2O + L-argininium(1+) ⇌ NH4(+) + L-citrulline zwitterion in the intracellular. L-Arginine iminohydrolase (EC 3.5.3.15, 3.5.3.6), encoded by SSU12_0580. KEGG R00552.
- H2O + L-glutamine zwitterion ⇌ NH4(+) + L-glutamate in the intracellular. L-Glutamine amidohydrolase (EC 1.4.1.13, 1.4.7.1, 3.5.1.2, 3.5.1.38, 4.3.3.6, 6.3.5.4, 6.3.5.5), encoded by SSU12_0157. KEGG R00256.
- ATP + L-glutamate ⇌ L-gamma-glutamyl phosphate(2-) + ADP in the intracellular. ATP:L-glutamate 5-phosphotransferase (EC 2.7.2.11), encoded by SSU12_0515. KEGG R00239.
- H(+) + AH2 + (S)-1-pyrroline-5-carboxylate ⇌ L-proline + an oxidized electron acceptor in the intracellular. L-proline:(acceptor) oxidoreductase (EC 1.5.99.8), encoded by SSU12_0517. KEGG R01253.
- pyruvate + glyoxylate ⇌ D-4-hydroxy-2-oxoglutarate in the intracellular. D-4-Hydroxy-2-oxoglutarate glyoxylate-lyase (EC 4.1.1.3, 4.1.2.14, 4.1.3.16), encoded by SSU12_1069 or SSU12_1125. KEGG R00471.
- H(+) + N-acetylputrescinium + CoA ⇌ putrescine + acetyl-CoA(4-) in the intracellular. acetyl-CoA:putrescine N-acetyltransferase (EC 2.3.1.57), encoded by SSU12_0449. KEGG R01154.
- putrescine + acetate ⇌ N-acetylputrescinium + H2O in the intracellular. N-Acetylputrescine acetylhydrolase (EC 3.5.1.62), encoded by SSU12_0449. KEGG R01156.

Genes: SSU12_0583, SSU12_1957, SSU12_1956, SSU12_0236, SSU12_0157, SSU12_0582, SSU12_0517, SSU12_1069, SSU12_1125, SSU12_0287, SSU12_0515, SSU12_0516, SSU12_0449, SSU12_0580